EMBL GEMs Nesterenkonia massiliensis NP1: Tyrosine metabolism
Organism: Nesterenkonia massiliensis NP1
3 reactions and 2 genes.
The model file names no subsystems; reactions are grouped by the subsystem or pathway that their identifiers have in BiGG, VMH, KEGG or MetaCyc, so a group may be only a fragment of its pathway.

1. 5 carboxymethyl 2 hydroxymuconate delta isomerase (5CM2HMUDI), EC 5.3.3.10
   5-Carboxymethyl-2-hydroxymuconate → 5-Carboxy-2-oxohept-3-enedioate  (cytosol)

2. 2-hydroxyhepta-2,4-diene-1,7-dioate isomerase (HHDDI)
   2-Hydroxyhepta-2-4-dienedioate ⇌ 2-Oxohept-3-ene-1,7-dioate  (cytosol)
   Genes: WP_044492910.1

3. 2-oxo-hept-3-ene-1,7-dioate hydratase (OHEDH), EC 4.2.1.-
   H2O + 2-Oxohept-3-ene-1,7-dioate → 2,4-Dihydroxyhept-2-enedioate  (cytosol)
   Genes: WP_044494006.1

Genes: WP_044492910.1, WP_044494006.1